consensus_com (YunliEricHsieh/IMIC): Transport (part 46 of 47)
Organism: an organism or community that the file does not name
9948 reactions and 4651 genes.
The model file names no subsystems; reactions are grouped by the subsystem or pathway that their identifiers have in BiGG, VMH, KEGG or MetaCyc, so a group may be only a fragment of its pathway.

9657. MNXR136506_c12
   Maltodextrin-e0 [extracellular space] + H2O [cytosol_12] + MNXM3 [cytosol_12] => MNXM1 [cytosol_12] + MNXM40333 [cytosol_12] + MNXM9 [cytosol_12] + MNXM727746 [cytosol_12]
   Genes: HLV32_RS07310

9658. rxn90005_c12
   beta-Lactose-e0 [extracellular space] + H2O [cytosol_12] + MNXM3 [cytosol_12] => MNXM1 [cytosol_12] + MNXM40333 [cytosol_12] + MNXM9 [cytosol_12] + MNXM734837 [cytosol_12]
   Genes: HLV32_RS07310

9659. rxn90009_c12
   Lacto-N-biose-e0 [extracellular space] + H2O [cytosol_12] + MNXM3 [cytosol_12] => MNXM1 [cytosol_12] + MNXM40333 [cytosol_12] + MNXM9 [cytosol_12] + MNXM1106995 [cytosol_12]
   Genes: HLV32_RS07310

9660. MNXR134809_c12
   Butyro-betaine [extracellular space] + H2O [cytosol_12] + MNXM3 [cytosol_12] => MNXM1 [cytosol_12] + MNXM40333 [cytosol_12] + MNXM9 [cytosol_12] + MNXM16413 [cytosol_12]
   Genes: HLV32_RS06760 and HLV32_RS11370 and HLV32_RS11000 and HLV32_RS10995

9661. MNXR137158_c12
   Gly-Cys [extracellular space] + H2O [cytosol_12] + MNXM3 [cytosol_12] => MNXM1 [cytosol_12] + MNXM40333 [cytosol_12] + MNXM9 [cytosol_12] + MNXM737701 [cytosol_12]
   Genes: HLV32_RS07250 or HLV32_RS07245

9662. MNXR190764_c12
   MNXM1104738 [extracellular space] + H2O [cytosol_12] + MNXM3 [cytosol_12] => MNXM1 [cytosol_12] + MNXM40333 [cytosol_12] + MNXM9 [cytosol_12] + MNXM1104738 [cytosol_12]
   Genes: HLV32_RS03770

9663. MNXR125940_c12
   Vitamin B12 [extracellular space] + H2O [cytosol_12] + MNXM3 [cytosol_12] => MNXM1 [cytosol_12] + MNXM40333 [cytosol_12] + MNXM9 [cytosol_12] + MNXM736797 [cytosol_12]
   Genes: HLV32_RS03770

9664. MNXR152879_c12
   Calomide [extracellular space] + H2O [cytosol_12] + MNXM3 [cytosol_12] => MNXM1 [cytosol_12] + MNXM40333 [cytosol_12] + MNXM9 [cytosol_12] + MNXM1104551 [cytosol_12]
   Genes: HLV32_RS03770

9665. MNXR191426_e14
   Fe(III)dicitrate [extracellular space] + H2O [cytosol_14] + MNXM3 [cytosol_14] => MNXM1 [cytosol_14] + MNXM9 [cytosol_14] + MNXM40333 [cytosol_14] + MNXM1107801 [cytosol_14]
   Genes: HLV39_RS10735

9666. MNXR99508_e14
   Fe(III)dicitrate [extracellular space] + H2O [cytosol_14] + MNXM3 [cytosol_14] => MNXM1 [cytosol_14] + MNXM9 [cytosol_14] + MNXM40333 [cytosol_14] + 2 MNXM1107753 [cytosol_14] + MNXM726712 [cytosol_14]
   Genes: HLV39_RS08820

9667. MNXR99546_e14
   Fe-enterobactin [extracellular space] + H2O [cytosol_14] + MNXM3 [cytosol_14] => MNXM1 [cytosol_14] + MNXM9 [cytosol_14] + MNXM40333 [cytosol_14] + MNXM730707 [cytosol_14]
   Genes: HLV39_RS08825 and HLV39_RS08835

9668. MNXR153695_e14
   Sn-Glycero-3-phosphoethanolamine [extracellular space] + H2O [cytosol_14] + MNXM3 [cytosol_14] => MNXM1 [cytosol_14] + MNXM9 [cytosol_14] + MNXM40333 [cytosol_14] + MNXM1106082 [cytosol_14]
   Genes: HLV39_RS06285

9669. MNXR99885_e14
   Glycerophosphoglycerol [extracellular space] + H2O [cytosol_14] + MNXM3 [cytosol_14] => MNXM1 [cytosol_14] + MNXM9 [cytosol_14] + MNXM40333 [cytosol_14] + MNXM1106891 [cytosol_14]
   Genes: HLV39_RS06285

9670. MNXR100318_e14
   Glycerol 2-phosphate [extracellular space] + H2O [cytosol_14] + MNXM3 [cytosol_14] => MNXM1 [cytosol_14] + MNXM9 [cytosol_14] + MNXM40333 [cytosol_14] + MNXM2527 [cytosol_14]
   Genes: HLV39_RS06285

9671. MNXR157864_e14
   L glycinylglutamine [extracellular space] + H2O [cytosol_14] + MNXM3 [cytosol_14] => MNXM1 [cytosol_14] + MNXM9 [cytosol_14] + MNXM40333 [cytosol_14] + MNXM1093067 [cytosol_14]
   Genes: HLV39_RS14880 and HLV39_RS14885 and HLV39_RS14890 and HLV39_RS14895

9672. MNXR157866_e14
   L glycinylglutamate [extracellular space] + H2O [cytosol_14] + MNXM3 [cytosol_14] => MNXM1 [cytosol_14] + MNXM9 [cytosol_14] + MNXM40333 [cytosol_14] + MNXM1093068 [cytosol_14]
   Genes: HLV39_RS14880 and HLV39_RS14885 and HLV39_RS14890 and HLV39_RS14895

9673. MNXR174970_e14
   Glycylglycine [extracellular space] + H2O [cytosol_14] + MNXM3 [cytosol_14] => MNXM1 [cytosol_14] + MNXM9 [cytosol_14] + MNXM40333 [cytosol_14] + MNXM727715 [cytosol_14]
   Genes: HLV39_RS14880 and HLV39_RS14885 and HLV39_RS14890 and HLV39_RS14895

9674. MNXR157878_e14
   L Glycinylmethionine [extracellular space] + H2O [cytosol_14] + MNXM3 [cytosol_14] => MNXM1 [cytosol_14] + MNXM9 [cytosol_14] + MNXM40333 [cytosol_14] + MNXM1093070 [cytosol_14]
   Genes: HLV39_RS14880 and HLV39_RS14885 and HLV39_RS14890 and HLV39_RS14895

9675. MNXR157882_e14
   Glycylphenylalanine [extracellular space] + H2O [cytosol_14] + MNXM3 [cytosol_14] => MNXM1 [cytosol_14] + MNXM9 [cytosol_14] + MNXM40333 [cytosol_14] + MNXM739788 [cytosol_14]
   Genes: HLV39_RS14880 and HLV39_RS14885 and HLV39_RS14890 and HLV39_RS14895

9676. MNXR157885_e14
   L glycinylserine [extracellular space] + H2O [cytosol_14] + MNXM3 [cytosol_14] => MNXM1 [cytosol_14] + MNXM9 [cytosol_14] + MNXM40333 [cytosol_14] + MNXM1093071 [cytosol_14]
   Genes: HLV39_RS14880 and HLV39_RS14885 and HLV39_RS14890 and HLV39_RS14895

9677. MNXR158201_e14
   L histidinylglycine [extracellular space] + H2O [cytosol_14] + MNXM3 [cytosol_14] => MNXM1 [cytosol_14] + MNXM9 [cytosol_14] + MNXM40333 [cytosol_14] + MNXM1093180 [cytosol_14]
   Genes: HLV39_RS14880 and HLV39_RS14885 and HLV39_RS14890 and HLV39_RS14895

9678. MNXR158204_e14
   L histidinylhistidine [extracellular space] + H2O [cytosol_14] + MNXM3 [cytosol_14] => MNXM1 [cytosol_14] + MNXM9 [cytosol_14] + MNXM40333 [cytosol_14] + MNXM1093181 [cytosol_14]
   Genes: HLV39_RS14880 and HLV39_RS14885 and HLV39_RS14890 and HLV39_RS14895

9679. MNXR159169_e14
   Leucylleucine [extracellular space] + H2O [cytosol_14] + MNXM3 [cytosol_14] => MNXM1 [cytosol_14] + MNXM9 [cytosol_14] + MNXM40333 [cytosol_14] + MNXM729832 [cytosol_14]
   Genes: HLV39_RS14880 and HLV39_RS14885 and HLV39_RS14890 and HLV39_RS14895

9680. MNXR145505_e14
   Maltoheptaose [extracellular space] + H2O [cytosol_14] + MNXM3 [cytosol_14] => MNXM1 [cytosol_14] + MNXM9 [cytosol_14] + MNXM40333 [cytosol_14] + MNXM1104130 [cytosol_14]
   Genes: HLV39_RS06285

9681. MNXR188341_e14
   Maltohexaose [extracellular space] + H2O [cytosol_14] + MNXM3 [cytosol_14] => MNXM1 [cytosol_14] + MNXM9 [cytosol_14] + MNXM40333 [cytosol_14] + MNXM1093344 [cytosol_14]
   Genes: HLV39_RS06295

9682. MNXR188349_e14
   Maltotriose [extracellular space] + H2O [cytosol_14] + MNXM3 [cytosol_14] => MNXM1 [cytosol_14] + MNXM9 [cytosol_14] + MNXM40333 [cytosol_14] + MNXM1104527 [cytosol_14]
   Genes: HLV39_RS06295

9683. MNXR101487_e14
   L-methionine R-oxide [extracellular space] + H2O [cytosol_14] + MNXM3 [cytosol_14] => MNXM1 [cytosol_14] + MNXM9 [cytosol_14] + MNXM40333 [cytosol_14] + MNXM8825 [cytosol_14]
   Genes: HLV39_RS01640

9684. MNXR189550_e14
   L Methionine S oxide [extracellular space] + H2O [cytosol_14] + MNXM3 [cytosol_14] => MNXM1 [cytosol_14] + MNXM9 [cytosol_14] + MNXM40333 [cytosol_14] + MNXM1106044 [cytosol_14]
   Genes: HLV39_RS01640

9685. MNXR159762_e14
   Sodium [extracellular space] + H2O [cytosol_14] + MNXM3 [cytosol_14] => MNXM1 [cytosol_14] + MNXM9 [cytosol_14] + MNXM27 [cytosol_14] + MNXM40333 [cytosol_14]
   Genes: HLV39_RS11375

9686. MNXR102304_e14
   H2O [cytosol_14] + MNXM3 [cytosol_14] + MNXM90509 [cytosol_14] => 1,2-didodecanoyl-sn-glycerol 3-phosphate [extracellular space] + MNXM1 [cytosol_14] + MNXM9 [cytosol_14] + MNXM40333 [cytosol_14]
   Genes: HLV39_RS08090 or HLV39_RS11475 or HLV39_RS11470

9687. MNXR145876_e14
   H2O [cytosol_14] + MNXM3 [cytosol_14] + MNXM737414 [cytosol_14] => 1,2-ditetradecanoyl-sn-glycerol 3-phosphate [extracellular space] + MNXM1 [cytosol_14] + MNXM9 [cytosol_14] + MNXM40333 [cytosol_14]
   Genes: HLV39_RS11475 or HLV39_RS11470

9688. MNXR102306_e14
   H2O [cytosol_14] + MNXM3 [cytosol_14] + MNXM90512 [cytosol_14] => 1,2-ditetradec-7-enoyl-sn-glycerol 3-phosphate [extracellular space] + MNXM1 [cytosol_14] + MNXM9 [cytosol_14] + MNXM40333 [cytosol_14]
   Genes: HLV39_RS11475 or HLV39_RS11470

9689. MNXR145879_e14
   H2O [cytosol_14] + MNXM3 [cytosol_14] + MNXM731668 [cytosol_14] => 1,2-dihexadecanoyl-sn-glycerol 3-phosphate [extracellular space] + MNXM1 [cytosol_14] + MNXM9 [cytosol_14] + MNXM40333 [cytosol_14]
   Genes: HLV39_RS08090 or HLV39_RS11475 or HLV39_RS11470

9690. MNXR102308_e14
   H2O [cytosol_14] + MNXM3 [cytosol_14] + MNXM90510 [cytosol_14] => 1,2-dihexadec-9-enoyl-sn-glycerol 3-phosphate [extracellular space] + MNXM1 [cytosol_14] + MNXM9 [cytosol_14] + MNXM40333 [cytosol_14]
   Genes: HLV39_RS08090 or HLV39_RS11475 or HLV39_RS11470

9691. MNXR145880_e14
   H2O [cytosol_14] + MNXM3 [cytosol_14] + MNXM737489 [cytosol_14] => 1,2-dioctadecanoyl-sn-glycerol 3-phosphate [extracellular space] + MNXM1 [cytosol_14] + MNXM9 [cytosol_14] + MNXM40333 [cytosol_14]
   Genes: HLV39_RS08090 or HLV39_RS11475 or HLV39_RS11470

9692. MNXR102310_e14
   H2O [cytosol_14] + MNXM3 [cytosol_14] + MNXM90511 [cytosol_14] => 1,2-dioctadec-11-enoyl-sn-glycerol 3-phosphate [extracellular space] + MNXM1 [cytosol_14] + MNXM9 [cytosol_14] + MNXM40333 [cytosol_14]
   Genes: HLV39_RS08090 or HLV39_RS11475 or HLV39_RS11470

9693. MNXR102441_e14
   H2O [cytosol_14] + MNXM3 [cytosol_14] + MNXM733471 [cytosol_14] => Phosphatidylethanolamine (didodecanoyl, n-C12:0) [extracellular space] + MNXM1 [cytosol_14] + MNXM9 [cytosol_14] + MNXM40333 [cytosol_14]
   Genes: HLV39_RS08090 or HLV39_RS11475 or HLV39_RS11470

9694. MNXR102442_e14
   H2O [cytosol_14] + MNXM3 [cytosol_14] + MNXM733473 [cytosol_14] => Phosphatidylethanolamine (ditetradecanoyl, n-C14:0) [extracellular space] + MNXM1 [cytosol_14] + MNXM9 [cytosol_14] + MNXM40333 [cytosol_14]
   Genes: HLV39_RS08090 or HLV39_RS11475 or HLV39_RS11470

9695. MNXR102443_e14
   H2O [cytosol_14] + MNXM3 [cytosol_14] + MNXM3693 [cytosol_14] => Phosphatidylethanolamine (ditetradec-7-enoyl, n-C14:1) [extracellular space] + MNXM1 [cytosol_14] + MNXM9 [cytosol_14] + MNXM40333 [cytosol_14]
   Genes: HLV39_RS08090 or HLV39_RS11475 or HLV39_RS11470

9696. MNXR102444_e14
   H2O [cytosol_14] + MNXM3 [cytosol_14] + MNXM32178 [cytosol_14] => Phosphatidylethanolamine (dihexadecanoyl, n-C16:0) [extracellular space] + MNXM1 [cytosol_14] + MNXM9 [cytosol_14] + MNXM40333 [cytosol_14]
   Genes: HLV39_RS08090 or HLV39_RS11475 or HLV39_RS11470

9697. MNXR102445_e14
   H2O [cytosol_14] + MNXM739592 [cytosol_14] + MNXM3 [cytosol_14] => Phosphatidylethanolamine (dihexadec-9enoyl, n-C16:1) [extracellular space] + MNXM1 [cytosol_14] + MNXM9 [cytosol_14] + MNXM40333 [cytosol_14]
   Genes: HLV39_RS08090 or HLV39_RS11475 or HLV39_RS11470

9698. MNXR145933_e14
   H2O [cytosol_14] + MNXM3 [cytosol_14] + MNXM733922 [cytosol_14] => Phosphatidylethanolamine (dioctadecanoyl, n-C18:0) [extracellular space] + MNXM1 [cytosol_14] + MNXM9 [cytosol_14] + MNXM40333 [cytosol_14]
   Genes: HLV39_RS08090 or HLV39_RS11475 or HLV39_RS11470

9699. MNXR102459_e14
   H2O [cytosol_14] + MNXM3 [cytosol_14] + MNXM2150 [cytosol_14] => Phosphatidylethanolamine (dioctadec-11-enoyl, n-C18:1) [extracellular space] + MNXM1 [cytosol_14] + MNXM9 [cytosol_14] + MNXM40333 [cytosol_14]
   Genes: HLV39_RS08090 or HLV39_RS11475 or HLV39_RS11470

9700. MNXR102516_e14
   H2O [cytosol_14] + MNXM3 [cytosol_14] + MNXM1771 [cytosol_14] => Phosphatidylglycerol (didodecanoyl, n-C12:0) [extracellular space] + MNXM1 [cytosol_14] + MNXM9 [cytosol_14] + MNXM40333 [cytosol_14]
   Genes: HLV39_RS08090 or HLV39_RS11475 or HLV39_RS11470

9701. MNXR102517_e14
   H2O [cytosol_14] + MNXM3 [cytosol_14] + MNXM737417 [cytosol_14] => Phosphatidylglycerol (ditetradecanoyl, n-C14:0) [extracellular space] + MNXM1 [cytosol_14] + MNXM9 [cytosol_14] + MNXM40333 [cytosol_14]
   Genes: HLV39_RS08090 or HLV39_RS11475 or HLV39_RS11470

9702. MNXR102518_e14
   H2O [cytosol_14] + MNXM3 [cytosol_14] + MNXM2029 [cytosol_14] => Phosphatidylglycerol (ditetradec-7-enoyl, n-C14:1) [extracellular space] + MNXM1 [cytosol_14] + MNXM9 [cytosol_14] + MNXM40333 [cytosol_14]
   Genes: HLV39_RS08090 or HLV39_RS11475 or HLV39_RS11470

9703. MNXR145954_e14
   H2O [cytosol_14] + MNXM3 [cytosol_14] + MNXM734041 [cytosol_14] => Phosphatidylglycerol (dihexadecanoyl, n-C16:0) [extracellular space] + MNXM1 [cytosol_14] + MNXM9 [cytosol_14] + MNXM40333 [cytosol_14]
   Genes: HLV39_RS08090 or HLV39_RS11475 or HLV39_RS11470

9704. MNXR145956_e14
   H2O [cytosol_14] + MNXM739991 [cytosol_14] + MNXM3 [cytosol_14] => Phosphatidylglycerol (dihexadec-9-enoyl, n-C16:1) [extracellular space] + MNXM1 [cytosol_14] + MNXM9 [cytosol_14] + MNXM40333 [cytosol_14]
   Genes: HLV39_RS08090 or HLV39_RS11475 or HLV39_RS11470

9705. MNXR145958_e14
   H2O [cytosol_14] + MNXM3 [cytosol_14] + MNXM737492 [cytosol_14] => Phosphatidylglycerol (dioctadecanoyl, n-C18:0) [extracellular space] + MNXM1 [cytosol_14] + MNXM9 [cytosol_14] + MNXM40333 [cytosol_14]
   Genes: HLV39_RS08090 or HLV39_RS11475 or HLV39_RS11470

9706. MNXR102524_e14
   H2O [cytosol_14] + MNXM3 [cytosol_14] + MNXM731815 [cytosol_14] => Phosphatidylglycerol (dioctadec-11-enoyl, n-C18:1) [extracellular space] + MNXM1 [cytosol_14] + MNXM9 [cytosol_14] + MNXM40333 [cytosol_14]
   Genes: HLV39_RS08090 or HLV39_RS11475 or HLV39_RS11470

9707. MNXR102550_e14
   H2O [cytosol_14] + MNXM3 [cytosol_14] + MNXM5266 [cytosol_14] => Phosphatidylglycerophosphate (didodecanoyl, n-C12:0) [extracellular space] + MNXM1 [cytosol_14] + MNXM9 [cytosol_14] + MNXM40333 [cytosol_14]
   Genes: HLV39_RS08090 or HLV39_RS11475 or HLV39_RS11470

9708. MNXR102551_e14
   H2O [cytosol_14] + MNXM3 [cytosol_14] + MNXM5272 [cytosol_14] => Phosphatidylglycerophosphate (ditetradecanoyl, n-C14:0) [extracellular space] + MNXM1 [cytosol_14] + MNXM9 [cytosol_14] + MNXM40333 [cytosol_14]
   Genes: HLV39_RS08090 or HLV39_RS11475 or HLV39_RS11470

9709. MNXR102552_e14
   H2O [cytosol_14] + MNXM3 [cytosol_14] + MNXM5271 [cytosol_14] => Phosphatidylglycerophosphate (ditetradec-7-enoyl, n-C14:1) [extracellular space] + MNXM1 [cytosol_14] + MNXM9 [cytosol_14] + MNXM40333 [cytosol_14]
   Genes: HLV39_RS08090 or HLV39_RS11475 or HLV39_RS11470

9710. MNXR145974_e14
   H2O [cytosol_14] + MNXM3 [cytosol_14] + MNXM734044 [cytosol_14] => Phosphatidylglycerophosphate (dihexadecanoyl, n-C16:0) [extracellular space] + MNXM1 [cytosol_14] + MNXM9 [cytosol_14] + MNXM40333 [cytosol_14]
   Genes: HLV39_RS08090 or HLV39_RS11475 or HLV39_RS11470

9711. MNXR145976_e14
   H2O [cytosol_14] + MNXM3 [cytosol_14] + MNXM739994 [cytosol_14] => Phosphatidylglycerophosphate (dihexadec-9-enoyl, n-C16:1) [extracellular space] + MNXM1 [cytosol_14] + MNXM9 [cytosol_14] + MNXM40333 [cytosol_14]
   Genes: HLV39_RS08090 or HLV39_RS11475 or HLV39_RS11470

9712. MNXR145978_e14
   H2O [cytosol_14] + MNXM3 [cytosol_14] + MNXM739997 [cytosol_14] => Phosphatidylglycerophosphate (dioctadecanoyl, n-C18:0) [extracellular space] + MNXM1 [cytosol_14] + MNXM9 [cytosol_14] + MNXM40333 [cytosol_14]
   Genes: HLV39_RS08090 or HLV39_RS11475 or HLV39_RS11470

9713. MNXR102558_e14
   H2O [cytosol_14] + MNXM3 [cytosol_14] + MNXM5269 [cytosol_14] => Phosphatidylglycerophosphate (dioctadec-11-enoyl, n-C18:1) [extracellular space] + MNXM1 [cytosol_14] + MNXM9 [cytosol_14] + MNXM40333 [cytosol_14]
   Genes: HLV39_RS08090 or HLV39_RS11475 or HLV39_RS11470

9714. MNXR102870_e14
   Phosphate [extracellular space] + H2O [cytosol_14] + MNXM3 [cytosol_14] => MNXM1 [cytosol_14] + 2 MNXM9 [cytosol_14] + MNXM40333 [cytosol_14]
   Genes: HLV39_RS01305 or (HLV39_RS01310 and HLV39_RS01315 and HLV39_RS01305)

9715. MNXR146130_e14
   L-Prolinylglycine [extracellular space] + H2O [cytosol_14] + MNXM3 [cytosol_14] => MNXM1 [cytosol_14] + MNXM9 [cytosol_14] + MNXM40333 [cytosol_14] + MNXM739962 [cytosol_14]
   Genes: HLV39_RS14890 or (HLV39_RS14875 and HLV39_RS14880 and HLV39_RS14890) or (HLV39_RS14880 and HLV39_RS14885 and HLV39_RS14890 and HLV39_RS14895)

9716. MNXR156657_e14
   MNXM1092463 [extracellular space] => MNXM1092463 [cytosol_14]

9717. MNXR156657_e14_r
   MNXM1092463 [cytosol_14] => MNXM1092463 [extracellular space]

9718. MNXR156653_e14
   MNXM1092455 [extracellular space] => MNXM1092455 [cytosol_14]

9719. MNXR156653_e14_r
   MNXM1092455 [cytosol_14] => MNXM1092455 [extracellular space]

9720. MNXR104256_e14
   Salmochelin-S4-Fe-III [extracellular space] + H2O [cytosol_14] + MNXM3 [cytosol_14] => MNXM1 [cytosol_14] + MNXM9 [cytosol_14] + MNXM40333 [cytosol_14] + MNXM146231 [cytosol_14]
   Genes: HLV39_RS08825 and HLV39_RS08835

9721. MNXR104260_e14
   H2O [cytosol_14] + MNXM3 [cytosol_14] + MNXM145924 [cytosol_14] => Salmochelin-S4 [extracellular space] + MNXM1 [cytosol_14] + MNXM9 [cytosol_14] + MNXM40333 [cytosol_14]

9722. MNXR162665_e14
   Siroheme [extracellular space] + H2O [cytosol_14] + MNXM3 [cytosol_14] => MNXM1 [cytosol_14] + MNXM9 [cytosol_14] + MNXM40333 [cytosol_14] + MNXM1104857 [cytosol_14]
   Genes: HLV39_RS00775 and HLV39_RS05635 and HLV39_RS05630 and HLV39_RS05640

9723. MNXR162683_e14
   H2O [cytosol_14] + MNXM3 [cytosol_14] + MNXM1105063 [cytosol_14] => MNXM1105063 [extracellular space] + MNXM1 [cytosol_14] + MNXM9 [cytosol_14] + MNXM40333 [cytosol_14]
   Genes: HLV39_RS08820

9724. MNXR162684_e14
   MNXM1093258 [extracellular space] + H2O [cytosol_14] + MNXM3 [cytosol_14] => MNXM1 [cytosol_14] + MNXM9 [cytosol_14] + MNXM40333 [cytosol_14] + MNXM726711 [cytosol_14] + MNXM1094149 [cytosol_14]
   Genes: HLV39_RS08820

9725. MNXR157121_e14
   MNXM1094149 [cytosol_14] => MNXM1094149 [extracellular space]

9726. MNXR105227_e14
   H+ [extracellular space] + Xanthine [extracellular space] => MNXM1 [cytosol_14] + MNXM174 [cytosol_14]
   Genes: HLV39_RS09330

9727. MNXR105226_e14_r
   MNXM174 [cytosol_14] => Xanthine [extracellular space]

9728. MNXR105226_e14
   Xanthine [extracellular space] => MNXM174 [cytosol_14]

9729. MNXR105227_e11
   H+ [extracellular space] + Xanthine [extracellular space] => MNXM1 [cytosol_11] + MNXM174 [cytosol_11]
   Genes: HRD57_02185

9730. MNXR105227_e3
   H+ [extracellular space] + Xanthine [extracellular space] => MNXM1 [cytosol_3] + MNXM174 [cytosol_3]
   Genes: HLX45_07815 or HLX45_08080

9731. MNXR144955_c14
   MNXM738927 [extracellular space] + H2O [cytosol_14] + MNXM3 [cytosol_14] => MNXM1 [cytosol_14] + MNXM9 [cytosol_14] + MNXM40333 [cytosol_14] + MNXM738927 [cytosol_14]
   Genes: HLV39_RS15405

9732. MNXR146188_c14
   H2O [cytosol_14] + MNXM3 [cytosol_14] + MNXM733828 [cytosol_14] => Puromycin-e0 [extracellular space] + MNXM1 [cytosol_14] + MNXM9 [cytosol_14] + MNXM40333 [cytosol_14]
   Genes: HLV39_RS03765 or HLV39_RS05705 or HLV39_RS11475 or HLV39_RS11470 and HLV39_RS08090 and HLV39_RS14600

9733. MNXR188353_c14
   Maltotetraose [extracellular space] + H2O [cytosol_14] + MNXM3 [cytosol_14] => MNXM1 [cytosol_14] + MNXM9 [cytosol_14] + MNXM40333 [cytosol_14] + MNXM1104617 [cytosol_14]
   Genes: HLV39_RS06285 or HLV39_RS10495

9734. MNXR136339_c14
   H2O [cytosol_14] + MNXM3 [cytosol_14] + MNXM19009 [cytosol_14] => Pb-e0 [extracellular space] + MNXM1 [cytosol_14] + MNXM9 [cytosol_14] + MNXM40333 [cytosol_14]
   Genes: HLV39_RS01810 or HLV39_RS08945

9735. MNXR136506_c14
   Maltodextrin-e0 [extracellular space] + H2O [cytosol_14] + MNXM3 [cytosol_14] => MNXM1 [cytosol_14] + MNXM9 [cytosol_14] + MNXM40333 [cytosol_14] + MNXM727746 [cytosol_14]
   Genes: HLV39_RS06285 or HLV39_RS10495

9736. rxn90005_c14
   beta-Lactose-e0 [extracellular space] + H2O [cytosol_14] + MNXM3 [cytosol_14] => MNXM1 [cytosol_14] + MNXM9 [cytosol_14] + MNXM40333 [cytosol_14] + MNXM734837 [cytosol_14]
   Genes: HLV39_RS10495

9737. rxn90009_c14
   Lacto-N-biose-e0 [extracellular space] + H2O [cytosol_14] + MNXM3 [cytosol_14] => MNXM1 [cytosol_14] + MNXM9 [cytosol_14] + MNXM40333 [cytosol_14] + MNXM1106995 [cytosol_14]
   Genes: HLV39_RS10495

9738. MNXR134809_c14
   Butyro-betaine [extracellular space] + H2O [cytosol_14] + MNXM3 [cytosol_14] => MNXM1 [cytosol_14] + MNXM9 [cytosol_14] + MNXM40333 [cytosol_14] + MNXM16413 [cytosol_14]
   Genes: HLV39_RS09500

9739. MNXR125940_c14
   Vitamin B12 [extracellular space] + H2O [cytosol_14] + MNXM3 [cytosol_14] => MNXM1 [cytosol_14] + MNXM9 [cytosol_14] + MNXM40333 [cytosol_14] + MNXM736797 [cytosol_14]
   Genes: HLV39_RS10745

9740. MNXR152879_c14
   Calomide [extracellular space] + H2O [cytosol_14] + MNXM3 [cytosol_14] => MNXM1 [cytosol_14] + MNXM9 [cytosol_14] + MNXM40333 [cytosol_14] + MNXM1104551 [cytosol_14]
   Genes: HLV39_RS10745

9741. MNXR157862_e4
   Gly-Cys [extracellular space] + H2O [cytosol_4] + MNXM3 [cytosol_4] => MNXM9 [cytosol_4] + MNXM40333 [cytosol_4] + MNXM1093058 [cytosol_4]
   Genes: HLX46_RS03405

9742. MNXR157864_e4
   L glycinylglutamine [extracellular space] + H2O [cytosol_4] + MNXM3 [cytosol_4] => MNXM1 [cytosol_4] + MNXM9 [cytosol_4] + MNXM40333 [cytosol_4] + MNXM1093067 [cytosol_4]
   Genes: (HLX46_RS01605 and HLX46_RS07680) or (HLX46_RS01605 and HLX46_RS01615 and HLX46_RS07680)

9743. MNXR157865_e4
   Gly-Gln [extracellular space] + H2O [cytosol_4] + MNXM3 [cytosol_4] => MNXM1 [cytosol_4] + MNXM9 [cytosol_4] + MNXM40333 [cytosol_4] + MNXM1093059 [cytosol_4]
   Genes: HLX46_RS03405

9744. MNXR157866_e4
   L glycinylglutamate [extracellular space] + H2O [cytosol_4] + MNXM3 [cytosol_4] => MNXM1 [cytosol_4] + MNXM9 [cytosol_4] + MNXM40333 [cytosol_4] + MNXM1093068 [cytosol_4]
   Genes: (HLX46_RS01605 and HLX46_RS07680) or (HLX46_RS01605 and HLX46_RS01615 and HLX46_RS07680)

9745. MNXR157867_e4
   Glycine-glycine-glutamine tripeptide [extracellular space] + H2O [cytosol_4] + MNXM3 [cytosol_4] => MNXM1 [cytosol_4] + MNXM9 [cytosol_4] + MNXM40333 [cytosol_4] + MNXM1093069 [cytosol_4]
   Genes: HLX46_RS03405

9746. MNXR174970_e4
   Glycylglycine [extracellular space] + H2O [cytosol_4] + MNXM3 [cytosol_4] => MNXM1 [cytosol_4] + MNXM9 [cytosol_4] + MNXM40333 [cytosol_4] + MNXM727715 [cytosol_4]
   Genes: (HLX46_RS01605 and HLX46_RS07680) or (HLX46_RS01605 and HLX46_RS01615 and HLX46_RS07680)

9747. MNXR157873_e4
   Gly-Leu [extracellular space] + H2O [cytosol_4] + MNXM3 [cytosol_4] => MNXM9 [cytosol_4] + MNXM40333 [cytosol_4] + MNXM1093060 [cytosol_4]
   Genes: HLX46_RS03405

9748. MNXR157878_e4
   L Glycinylmethionine [extracellular space] + H2O [cytosol_4] + MNXM3 [cytosol_4] => MNXM1 [cytosol_4] + MNXM9 [cytosol_4] + MNXM40333 [cytosol_4] + MNXM1093070 [cytosol_4]
   Genes: (HLX46_RS01605 and HLX46_RS07680) or (HLX46_RS01605 and HLX46_RS01615 and HLX46_RS07680)

9749. MNXR157879_e4
   Gly-Met [extracellular space] + H2O [cytosol_4] + MNXM3 [cytosol_4] => MNXM1 [cytosol_4] + MNXM9 [cytosol_4] + MNXM40333 [cytosol_4] + MNXM1093061 [cytosol_4]
   Genes: HLX46_RS03405

9750. MNXR157882_e4
   Glycylphenylalanine [extracellular space] + H2O [cytosol_4] + MNXM3 [cytosol_4] => MNXM1 [cytosol_4] + MNXM9 [cytosol_4] + MNXM40333 [cytosol_4] + MNXM739788 [cytosol_4]
   Genes: (HLX46_RS01605 and HLX46_RS07680) or (HLX46_RS01605 and HLX46_RS01615 and HLX46_RS07680)

9751. MNXR157883_e4
   Gly-Phe [extracellular space] + H2O [cytosol_4] + MNXM3 [cytosol_4] => MNXM9 [cytosol_4] + MNXM40333 [cytosol_4] + MNXM1093062 [cytosol_4]
   Genes: HLX46_RS03405

9752. MNXR157885_e4
   L glycinylserine [extracellular space] + H2O [cytosol_4] + MNXM3 [cytosol_4] => MNXM1 [cytosol_4] + MNXM9 [cytosol_4] + MNXM40333 [cytosol_4] + MNXM1093071 [cytosol_4]
   Genes: (HLX46_RS01605 and HLX46_RS07680) or (HLX46_RS01605 and HLX46_RS01615 and HLX46_RS07680)

9753. MNXR157889_e4
   Gly-Tyr [extracellular space] + H2O [cytosol_4] + MNXM3 [cytosol_4] => MNXM9 [cytosol_4] + MNXM40333 [cytosol_4] + MNXM1093063 [cytosol_4]
   Genes: HLX46_RS03405

9754. MNXR100620_e4
   MNXM11814 [extracellular space] + H2O [cytosol_4] + MNXM3 [cytosol_4] => MNXM1 [cytosol_4] + MNXM9 [cytosol_4] + MNXM40333 [cytosol_4] + MNXM11814 [cytosol_4]
   Genes: HLX46_RS08955

9755. MNXR158201_e4
   L histidinylglycine [extracellular space] + H2O [cytosol_4] + MNXM3 [cytosol_4] => MNXM1 [cytosol_4] + MNXM9 [cytosol_4] + MNXM40333 [cytosol_4] + MNXM1093180 [cytosol_4]
   Genes: (HLX46_RS01605 and HLX46_RS07680) or (HLX46_RS01605 and HLX46_RS01615 and HLX46_RS07680)

9756. MNXR158204_e4
   L histidinylhistidine [extracellular space] + H2O [cytosol_4] + MNXM3 [cytosol_4] => MNXM1 [cytosol_4] + MNXM9 [cytosol_4] + MNXM40333 [cytosol_4] + MNXM1093181 [cytosol_4]
   Genes: (HLX46_RS01605 and HLX46_RS07680) or (HLX46_RS01605 and HLX46_RS01615 and HLX46_RS07680)

9757. MNXR159169_e4
   Leucylleucine [extracellular space] + H2O [cytosol_4] + MNXM3 [cytosol_4] => MNXM1 [cytosol_4] + MNXM9 [cytosol_4] + MNXM40333 [cytosol_4] + MNXM729832 [cytosol_4]
   Genes: (HLX46_RS01605 and HLX46_RS07680) or (HLX46_RS01605 and HLX46_RS01615 and HLX46_RS07680)

9758. MNXR159494_e4
   Lysine-glutamine-glycine tripeptide [extracellular space] + H2O [cytosol_4] + MNXM3 [cytosol_4] => MNXM1 [cytosol_4] + MNXM9 [cytosol_4] + MNXM40333 [cytosol_4] + MNXM1093318 [cytosol_4]
   Genes: HLX46_RS03405

9759. MNXR145505_e4
   Maltoheptaose [extracellular space] + H2O [cytosol_4] + MNXM3 [cytosol_4] => MNXM1 [cytosol_4] + MNXM9 [cytosol_4] + MNXM40333 [cytosol_4] + MNXM1104130 [cytosol_4]
   Genes: HLX46_RS01845 and HLX46_RS01850 and HLX46_RS09425

9760. MNXR188341_e4
   Maltohexaose [extracellular space] + H2O [cytosol_4] + MNXM3 [cytosol_4] => MNXM1 [cytosol_4] + MNXM9 [cytosol_4] + MNXM40333 [cytosol_4] + MNXM1093344 [cytosol_4]
   Genes: HLX46_RS07035

9761. MNXR188349_e4
   Maltotriose [extracellular space] + H2O [cytosol_4] + MNXM3 [cytosol_4] => MNXM1 [cytosol_4] + MNXM9 [cytosol_4] + MNXM40333 [cytosol_4] + MNXM1104527 [cytosol_4]
   Genes: HLX46_RS07035

9762. MNXR189551_e4
   MNXM1106045 [extracellular space] + H2O [cytosol_4] + MNXM3 [cytosol_4] => MNXM1 [cytosol_4] + MNXM9 [cytosol_4] + MNXM40333 [cytosol_4] + MNXM1106045 [cytosol_4]
   Genes: HLX46_RS08010

9763. MNXR138592_e4
   MNXM2245 [extracellular space] + H2O [cytosol_4] + MNXM3 [cytosol_4] => MNXM1 [cytosol_4] + MNXM9 [cytosol_4] + MNXM40333 [cytosol_4] + MNXM2245 [cytosol_4]
   Genes: HLX46_RS08010

9764. MNXR101741_e4
   Methanesulfonate [extracellular space] + H2O [cytosol_4] + MNXM3 [cytosol_4] => MNXM1 [cytosol_4] + MNXM9 [cytosol_4] + MNXM40333 [cytosol_4] + MNXM1485 [cytosol_4]
   Genes: HLX46_RS08955

9765. MNXR159762_e4
   Sodium [extracellular space] + H2O [cytosol_4] + MNXM3 [cytosol_4] => MNXM1 [cytosol_4] + MNXM9 [cytosol_4] + MNXM27 [cytosol_4] + MNXM40333 [cytosol_4]
   Genes: HLX46_RS00970

9766. MNXR102304_e4
   H2O [cytosol_4] + MNXM3 [cytosol_4] + MNXM90509 [cytosol_4] => 1,2-didodecanoyl-sn-glycerol 3-phosphate [extracellular space] + MNXM1 [cytosol_4] + MNXM9 [cytosol_4] + MNXM40333 [cytosol_4]
   Genes: HLX46_RS01640 or HLX46_RS06410

9767. MNXR145876_e4
   H2O [cytosol_4] + MNXM3 [cytosol_4] + MNXM737414 [cytosol_4] => 1,2-ditetradecanoyl-sn-glycerol 3-phosphate [extracellular space] + MNXM1 [cytosol_4] + MNXM9 [cytosol_4] + MNXM40333 [cytosol_4]
   Genes: HLX46_RS01640 or HLX46_RS06410

9768. MNXR145879_e4
   H2O [cytosol_4] + MNXM3 [cytosol_4] + MNXM731668 [cytosol_4] => 1,2-dihexadecanoyl-sn-glycerol 3-phosphate [extracellular space] + MNXM1 [cytosol_4] + MNXM9 [cytosol_4] + MNXM40333 [cytosol_4]
   Genes: HLX46_RS01640 or HLX46_RS06410

9769. MNXR102308_e4
   H2O [cytosol_4] + MNXM3 [cytosol_4] + MNXM90510 [cytosol_4] => 1,2-dihexadec-9-enoyl-sn-glycerol 3-phosphate [extracellular space] + MNXM1 [cytosol_4] + MNXM9 [cytosol_4] + MNXM40333 [cytosol_4]
   Genes: HLX46_RS01640 or HLX46_RS06410

9770. MNXR145880_e4
   H2O [cytosol_4] + MNXM3 [cytosol_4] + MNXM737489 [cytosol_4] => 1,2-dioctadecanoyl-sn-glycerol 3-phosphate [extracellular space] + MNXM1 [cytosol_4] + MNXM9 [cytosol_4] + MNXM40333 [cytosol_4]
   Genes: HLX46_RS01640 or HLX46_RS06410

9771. MNXR102310_e4
   H2O [cytosol_4] + MNXM3 [cytosol_4] + MNXM90511 [cytosol_4] => 1,2-dioctadec-11-enoyl-sn-glycerol 3-phosphate [extracellular space] + MNXM1 [cytosol_4] + MNXM9 [cytosol_4] + MNXM40333 [cytosol_4]
   Genes: HLX46_RS01640 or HLX46_RS06410

9772. MNXR102441_e4
   H2O [cytosol_4] + MNXM3 [cytosol_4] + MNXM733471 [cytosol_4] => Phosphatidylethanolamine (didodecanoyl, n-C12:0) [extracellular space] + MNXM1 [cytosol_4] + MNXM9 [cytosol_4] + MNXM40333 [cytosol_4]
   Genes: HLX46_RS01640 or HLX46_RS06410

9773. MNXR102443_e4
   H2O [cytosol_4] + MNXM3 [cytosol_4] + MNXM3693 [cytosol_4] => Phosphatidylethanolamine (ditetradec-7-enoyl, n-C14:1) [extracellular space] + MNXM1 [cytosol_4] + MNXM9 [cytosol_4] + MNXM40333 [cytosol_4]
   Genes: HLX46_RS01640 or HLX46_RS06410

9774. MNXR102445_e4
   H2O [cytosol_4] + MNXM3 [cytosol_4] + MNXM739592 [cytosol_4] => Phosphatidylethanolamine (dihexadec-9enoyl, n-C16:1) [extracellular space] + MNXM1 [cytosol_4] + MNXM9 [cytosol_4] + MNXM40333 [cytosol_4]
   Genes: HLX46_RS01640 or HLX46_RS06410

9775. MNXR102516_e4
   H2O [cytosol_4] + MNXM3 [cytosol_4] + MNXM1771 [cytosol_4] => Phosphatidylglycerol (didodecanoyl, n-C12:0) [extracellular space] + MNXM1 [cytosol_4] + MNXM9 [cytosol_4] + MNXM40333 [cytosol_4]
   Genes: HLX46_RS01640 or HLX46_RS06410

9776. MNXR102517_e4
   H2O [cytosol_4] + MNXM3 [cytosol_4] + MNXM737417 [cytosol_4] => Phosphatidylglycerol (ditetradecanoyl, n-C14:0) [extracellular space] + MNXM1 [cytosol_4] + MNXM9 [cytosol_4] + MNXM40333 [cytosol_4]
   Genes: HLX46_RS01640 or HLX46_RS06410

9777. MNXR102518_e4
   H2O [cytosol_4] + MNXM3 [cytosol_4] + MNXM2029 [cytosol_4] => Phosphatidylglycerol (ditetradec-7-enoyl, n-C14:1) [extracellular space] + MNXM1 [cytosol_4] + MNXM9 [cytosol_4] + MNXM40333 [cytosol_4]
   Genes: HLX46_RS01640 or HLX46_RS06410

9778. MNXR145954_e4
   H2O [cytosol_4] + MNXM3 [cytosol_4] + MNXM734041 [cytosol_4] => Phosphatidylglycerol (dihexadecanoyl, n-C16:0) [extracellular space] + MNXM1 [cytosol_4] + MNXM9 [cytosol_4] + MNXM40333 [cytosol_4]
   Genes: HLX46_RS01640 or HLX46_RS06410

9779. MNXR145956_e4
   H2O [cytosol_4] + MNXM3 [cytosol_4] + MNXM739991 [cytosol_4] => Phosphatidylglycerol (dihexadec-9-enoyl, n-C16:1) [extracellular space] + MNXM1 [cytosol_4] + MNXM9 [cytosol_4] + MNXM40333 [cytosol_4]
   Genes: HLX46_RS01640 or HLX46_RS06410

9780. MNXR145958_e4
   H2O [cytosol_4] + MNXM3 [cytosol_4] + MNXM737492 [cytosol_4] => Phosphatidylglycerol (dioctadecanoyl, n-C18:0) [extracellular space] + MNXM1 [cytosol_4] + MNXM9 [cytosol_4] + MNXM40333 [cytosol_4]
   Genes: HLX46_RS01640 or HLX46_RS06410

9781. MNXR102524_e4
   H2O [cytosol_4] + MNXM3 [cytosol_4] + MNXM731815 [cytosol_4] => Phosphatidylglycerol (dioctadec-11-enoyl, n-C18:1) [extracellular space] + MNXM1 [cytosol_4] + MNXM9 [cytosol_4] + MNXM40333 [cytosol_4]
   Genes: HLX46_RS01640 or HLX46_RS06410

9782. MNXR102550_e4
   H2O [cytosol_4] + MNXM3 [cytosol_4] + MNXM5266 [cytosol_4] => Phosphatidylglycerophosphate (didodecanoyl, n-C12:0) [extracellular space] + MNXM1 [cytosol_4] + MNXM9 [cytosol_4] + MNXM40333 [cytosol_4]
   Genes: HLX46_RS01640 or HLX46_RS06410

9783. MNXR102551_e4
   H2O [cytosol_4] + MNXM3 [cytosol_4] + MNXM5272 [cytosol_4] => Phosphatidylglycerophosphate (ditetradecanoyl, n-C14:0) [extracellular space] + MNXM1 [cytosol_4] + MNXM9 [cytosol_4] + MNXM40333 [cytosol_4]
   Genes: HLX46_RS01640 or HLX46_RS06410

9784. MNXR145974_e4
   H2O [cytosol_4] + MNXM3 [cytosol_4] + MNXM734044 [cytosol_4] => Phosphatidylglycerophosphate (dihexadecanoyl, n-C16:0) [extracellular space] + MNXM1 [cytosol_4] + MNXM9 [cytosol_4] + MNXM40333 [cytosol_4]
   Genes: HLX46_RS01640 or HLX46_RS06410

9785. MNXR145976_e4
   H2O [cytosol_4] + MNXM3 [cytosol_4] + MNXM739994 [cytosol_4] => Phosphatidylglycerophosphate (dihexadec-9-enoyl, n-C16:1) [extracellular space] + MNXM1 [cytosol_4] + MNXM9 [cytosol_4] + MNXM40333 [cytosol_4]
   Genes: HLX46_RS01640 or HLX46_RS06410

9786. MNXR145978_e4
   H2O [cytosol_4] + MNXM3 [cytosol_4] + MNXM739997 [cytosol_4] => Phosphatidylglycerophosphate (dioctadecanoyl, n-C18:0) [extracellular space] + MNXM1 [cytosol_4] + MNXM9 [cytosol_4] + MNXM40333 [cytosol_4]
   Genes: HLX46_RS01640 or HLX46_RS06410

9787. MNXR102558_e4
   H2O [cytosol_4] + MNXM3 [cytosol_4] + MNXM5269 [cytosol_4] => Phosphatidylglycerophosphate (dioctadec-11-enoyl, n-C18:1) [extracellular space] + MNXM1 [cytosol_4] + MNXM9 [cytosol_4] + MNXM40333 [cytosol_4]
   Genes: HLX46_RS01640 or HLX46_RS06410

9788. MNXR102870_e4
   Phosphate [extracellular space] + H2O [cytosol_4] + MNXM3 [cytosol_4] => MNXM1 [cytosol_4] + 2 MNXM9 [cytosol_4] + MNXM40333 [cytosol_4]
   Genes: HLX46_RS05730 or (HLX46_RS05745 and HLX46_RS05735) or (HLX46_RS05735 and HLX46_RS05740) or (HLX46_RS05745 and HLX46_RS05735 and HLX46_RS05740)

9789. MNXR146130_e4
   L-Prolinylglycine [extracellular space] + H2O [cytosol_4] + MNXM3 [cytosol_4] => MNXM1 [cytosol_4] + MNXM9 [cytosol_4] + MNXM40333 [cytosol_4] + MNXM739962 [cytosol_4]
   Genes: HLX46_RS13095 or (HLX46_RS01605 and HLX46_RS07680) or (HLX46_RS13095 and HLX46_RS14010) or (HLX46_RS01605 and HLX46_RS01615 and HLX46_RS07680) or (HLX46_RS12970 and HLX46_RS13095 and HLX46_RS14010)

9790. MNXR162342_e4
   Proline-histidine-glutamine tripeptide [extracellular space] + H2O [cytosol_4] + MNXM3 [cytosol_4] => MNXM1 [cytosol_4] + MNXM9 [cytosol_4] + MNXM40333 [cytosol_4] + MNXM1094047 [cytosol_4]
   Genes: HLX46_RS14335

9791. MNXR104247_e4
   MNXM146230 [extracellular space] + H2O [cytosol_4] + MNXM3 [cytosol_4] => MNXM1 [cytosol_4] + MNXM9 [cytosol_4] + MNXM40333 [cytosol_4] + MNXM146230 [cytosol_4]
   Genes: (HLX46_RS02110 and HLX46_RS02120 and HLX46_RS08035) or (HLX46_RS02110 and HLX46_RS02115 and HLX46_RS02120 and HLX46_RS08035)

9792. MNXR104256_e4
   Salmochelin-S4-Fe-III [extracellular space] + H2O [cytosol_4] + MNXM3 [cytosol_4] => MNXM1 [cytosol_4] + MNXM9 [cytosol_4] + MNXM40333 [cytosol_4] + MNXM146231 [cytosol_4]
   Genes: (HLX46_RS02110 and HLX46_RS02120 and HLX46_RS08035) or (HLX46_RS02110 and HLX46_RS02115 and HLX46_RS02120 and HLX46_RS08035)

9793. MNXR104260_e4
   H2O [cytosol_4] + MNXM3 [cytosol_4] + MNXM145924 [cytosol_4] => Salmochelin-S4 [extracellular space] + MNXM1 [cytosol_4] + MNXM9 [cytosol_4] + MNXM40333 [cytosol_4]
   Genes: HLX46_RS02975

9794. MNXR162653_e4
   Serine-glutamine-glycine tripeptide [extracellular space] + H2O [cytosol_4] + MNXM3 [cytosol_4] => MNXM1 [cytosol_4] + MNXM9 [cytosol_4] + MNXM40333 [cytosol_4] + MNXM1094117 [cytosol_4]
   Genes: HLX46_RS03405 or HLX46_RS14335

9795. MNXR162683_e4
   H2O [cytosol_4] + MNXM3 [cytosol_4] + MNXM1105063 [cytosol_4] => MNXM1105063 [extracellular space] + MNXM1 [cytosol_4] + MNXM9 [cytosol_4] + MNXM40333 [cytosol_4]
   Genes: HLX46_RS02110 and HLX46_RS07355

9796. MNXR162685_e4
   MNXM1093257 [extracellular space] + H2O [cytosol_4] + MNXM3 [cytosol_4] => MNXM1 [cytosol_4] + MNXM9 [cytosol_4] + MNXM40333 [cytosol_4] + MNXM726711 [cytosol_4] + MNXM1105063 [cytosol_4]
   Genes: HLX46_RS02110

9797. MNXR105297_e4
   Pentanesulfonate [extracellular space] + H2O [cytosol_4] + MNXM3 [cytosol_4] => MNXM1 [cytosol_4] + MNXM9 [cytosol_4] + MNXM40333 [cytosol_4] + MNXM73204 [cytosol_4]
   Genes: HLX46_RS12345 and HLX46_RS14135

9798. MNXR188353_c4
   Maltotetraose [extracellular space] + H2O [cytosol_4] + MNXM3 [cytosol_4] => MNXM1 [cytosol_4] + MNXM9 [cytosol_4] + MNXM40333 [cytosol_4] + MNXM1104617 [cytosol_4]
   Genes: HLX46_RS09425

9799. MNXR136339_c4
   H2O [cytosol_4] + MNXM3 [cytosol_4] + MNXM19009 [cytosol_4] => Pb-e0 [extracellular space] + MNXM1 [cytosol_4] + MNXM9 [cytosol_4] + MNXM40333 [cytosol_4]
   Genes: HLX46_RS01410 or HLX46_RS03040

9800. MNXR136506_c4
   Maltodextrin-e0 [extracellular space] + H2O [cytosol_4] + MNXM3 [cytosol_4] => MNXM1 [cytosol_4] + MNXM9 [cytosol_4] + MNXM40333 [cytosol_4] + MNXM727746 [cytosol_4]
   Genes: HLX46_RS09025 or HLX46_RS09425

9801. rxn90005_c4
   beta-Lactose-e0 [extracellular space] + H2O [cytosol_4] + MNXM3 [cytosol_4] => MNXM1 [cytosol_4] + MNXM9 [cytosol_4] + MNXM40333 [cytosol_4] + MNXM734837 [cytosol_4]
   Genes: HLX46_RS09425 or HLX46_RS14040

9802. rxn90009_c4
   Lacto-N-biose-e0 [extracellular space] + H2O [cytosol_4] + MNXM3 [cytosol_4] => MNXM1 [cytosol_4] + MNXM9 [cytosol_4] + MNXM40333 [cytosol_4] + MNXM1106995 [cytosol_4]
   Genes: HLX46_RS09425 or HLX46_RS14040

9803. MNXR101487_c4
   L-methionine R-oxide [extracellular space] + H2O [cytosol_4] + MNXM3 [cytosol_4] => MNXM1 [cytosol_4] + MNXM9 [cytosol_4] + MNXM40333 [cytosol_4] + MNXM8825 [cytosol_4]
   Genes: HLX46_RS00155 and HLX46_RS08000 and HLX46_RS08010 and HLX46_RS00145

9804. MNXR97977_c4
   MNXM7343 [extracellular space] + H2O [cytosol_4] + MNXM3 [cytosol_4] => MNXM1 [cytosol_4] + MNXM9 [cytosol_4] + MNXM40333 [cytosol_4] + MNXM7343 [cytosol_4]
   Genes: HLX46_RS12345

9805. MNXR137158_c4
   Gly-Cys [extracellular space] + H2O [cytosol_4] + MNXM3 [cytosol_4] => MNXM1 [cytosol_4] + MNXM9 [cytosol_4] + MNXM40333 [cytosol_4] + MNXM737701 [cytosol_4]
   Genes: HLX46_RS01600

9806. MNXR153397_c4
   H2O [cytosol_4] + MNXM3 [cytosol_4] + MNXM731177 [extracellular space] => MNXM1 [cytosol_4] + MNXM9 [cytosol_4] + MNXM40333 [cytosol_4] + MNXM731177 [cytosol_4]
   Genes: HLX46_RS07000

9807. MNXR100880_c4
   MNXM1630 [extracellular space] + H2O [cytosol_4] + MNXM3 [cytosol_4] => MNXM1 [cytosol_4] + MNXM9 [cytosol_4] + MNXM40333 [cytosol_4] + MNXM1630 [cytosol_4]
   Genes: HLX46_RS12345

9808. MNXR153116_c4
   Butanesulfonate [extracellular space] + H2O [cytosol_4] + MNXM3 [cytosol_4] => MNXM1 [cytosol_4] + MNXM9 [cytosol_4] + MNXM40333 [cytosol_4] + MNXM730561 [cytosol_4]
   Genes: HLX46_RS12345

9809. MNXR189550_c4
   L Methionine S oxide [extracellular space] + H2O [cytosol_4] + MNXM3 [cytosol_4] => MNXM1 [cytosol_4] + MNXM9 [cytosol_4] + MNXM40333 [cytosol_4] + MNXM1106044 [cytosol_4]
   Genes: HLX46_RS08010 and HLX46_RS00155 and HLX46_RS00145 and HLX46_RS08000